Vitamin B2 metabolism in Escherichia coli 2756500
Subsystem of AGORA2 Escherichia coli 2756500, a genome-scale metabolic model of Escherichia coli 2756500, version 2.01. It holds 16 reactions and 22 genes.

1. 3,4-Dihydroxy-2-butanone-4-phosphate synthase, EC 4.1.99.12
   D-ribulose 5-phosphate(2-) => 3,4-dihydroxy-2-butanone 4-phosphate + Formate + H+  (cytosol)
   Genes: 1116012.3.3722_6.peg

2. riboflavin synthase, EC 2.5.1.9
   4-(1-D-Ribitylamino)-5-aminouracil + 3,4-dihydroxy-2-butanone 4-phosphate => 6,7-Dimethyl-8-(1-D-ribityl)lumazine + 2 H2O + phosphate  (cytosol)
   Genes: 1116012.3.691_8.peg

3. riboflavin synthase, EC 2.5.1.9
   2 6,7-Dimethyl-8-(1-D-ribityl)lumazine => 4-(1-D-Ribitylamino)-5-aminouracil + Riboflavin  (cytosol)
   Genes: 1116012.3.1985_10.peg

4. CTP:riboflavin 5-phosphotransferase
   CTP + Riboflavin <=> CDP + FMN + H+  (cytosol)
   Genes: WP_001297158.1

5. Acid Phosphatase (FMN), EC 3.1.3.2
   FMN + H2O => phosphate + Riboflavin  (cytosol)
   Genes: WP_004005034.1 or WP_000114234.1

6. Riboflavin Kinase, EC 2.7.1.26
   ATP + Riboflavin => ADP + FMN + H+  (cytosol)
   Genes: 1116012.3.280_19_17.peg

7. FMN Adenylyltransferase, EC 2.7.7.2
   ATP + FMN + H+ => FAD + Diphosphate  (cytosol)
   Genes: 1116012.3.280_19_17.peg

8. FMN reductase, EC 1.5.1.29
   FMN + H+ + NADH => Reduced FMN + NAD+  (cytosol)
   Genes: WP_001729828.1 or WP_001028095.1 or EC2756500_RS14055

9. diaminohydroxyphosphoribosylaminopryrimidine deaminase (25drapp), EC 3.5.4.26
   2,5-Diamino-6-(ribosylamino)-4-(3H)-pyrimidinone 5-phosphate + H2O + H+ => 5-Amino-6-(5-phosphoribosylamino)uracil + Ammonium  (cytosol)
   Genes: 1116012.3.690_2_5.peg

10. 5-amino-6-(5-phosphoribosylamino)uracil reductase, EC 1.1.1.193
   5-Amino-6-(5-phosphoribosylamino)uracil + H+ + NADPH => 5-Amino-6-(5-phosphoribitylamino)uracil + NADP+  (cytosol)
   Genes: 1116012.3.690_2_5.peg

11. pyrimidine phosphatase, EC 3.1.3.-
   5-Amino-6-(5-phosphoribitylamino)uracil + H2O => 4-(1-D-Ribitylamino)-5-aminouracil + phosphate  (cytosol)
   Genes: WP_001388000.1

12. Ferroxidase, EC 1.16.3.1
   4 Fe2+ + 4 H+ + O2 => 4 Fe3+ + 2 H2O  (cytosol)
   Genes: EC2756500_RS05810

13. GTP cyclohydrolase II, EC 3.5.4.25
   GTP + 3 H2O => 2,5-Diamino-6-hydroxy-4-(5-phosphoribosylamino)-pyrimidine + Formate + 2 H+ + Diphosphate  (cytosol)
   Genes: 1116012.3.1592.peg

14. diaminohydroxyphosphoribosylaminopyrimidine deaminase, EC 3.5.4.26
   2,5-Diamino-6-hydroxy-4-(5-phosphoribosylamino)-pyrimidine + H2O + H+ => 5-Amino-6-(5-phosphoribosylamino)uracil + Ammonium  (cytosol)
   Genes: (EC2756500_RS03520 and EC2756500_RS03520) or (EC2756500_RS17310 or WP_001295158.1)

15. GTP diphosphokinase, EC 2.7.6.5
   ATP + GTP => AMP + Guanosine 3-diphosphate 5-triphosphate + H+  (cytosol)
   Genes: EC2756500_RS16670 or EC2756500_RS22380 or WP_000226815.1

16. 5-Nucleotidase (dTMP), EC 3.1.3.35, 3.1.3.5, 3.1.3.89
   H2O + NMN => phosphate + N-Ribosylnicotinamide  (cytosol)
   Genes: EC2756500_RS03870 or EC2756500_RS24490